Fatty acid metabolism - Thioalkalivibrio versutus
KEGG pathway tvr01212
Organism: Thioalkalivibrio versutus (Prokaryotes > Bacteria > other Gammaproteobacteria > Thioalkalivibrio)
Genes are placed on KEGG's reference pathway by orthology. The organism may not use every step.
Class: Pathway map

## Fatty acid biosynthesis, elongation (module M00083, complete in this genome)
(1) Acetyl-[acyl-carrier protein] + Malonyl-[acyl-carrier protein] => Acetoacetyl-[acp]. Acetyl-[acyl-carrier protein] + Malonyl-[acyl-carrier protein] <=> Acetoacetyl-[acp] + CO2 + Acyl-carrier protein (R04355, EC 2.3.1.179, 2.3.1.41). Catalysed by 3-oxoacyl-[acyl-carrier-protein] synthase I: TVD_11555; 3-oxoacyl-[acyl-carrier-protein] synthase II: TVD_06720.
(2) Acetoacetyl-[acp] => (3R)-3-Hydroxybutanoyl-[acyl-carrier protein]. (3R)-3-Hydroxybutanoyl-[acyl-carrier protein] + NADP+ <=> Acetoacetyl-[acp] + NADPH + H+ (R04533, EC 1.1.1.100). Catalysed by 3-oxoacyl-[acyl-carrier protein] reductase: fabG (TVD_06730), fabG (TVD_11570).
(3) (3R)-3-Hydroxybutanoyl-[acyl-carrier protein] => But-2-enoyl-[acyl-carrier protein]. (3R)-3-Hydroxybutanoyl-[acyl-carrier protein] <=> But-2-enoyl-[acyl-carrier protein] + H2O (R04428, EC 4.2.1.59). Catalysed by 3-hydroxyacyl-[acyl-carrier protein] dehydratase / trans-2-decenoyl-[acyl-carrier protein] isomerase: TVD_04445; 3-hydroxyacyl-[acyl-carrier-protein] dehydratase: TVD_07230.
(4) But-2-enoyl-[acyl-carrier protein] => Butyryl-[acp]. Butyryl-[acp] + NAD+ <=> But-2-enoyl-[acyl-carrier protein] + NADH + H+ (R04429, EC 1.3.1.9). Catalysed by enoyl-[acyl-carrier protein] reductase I: TVD_10310. Alternatively: Butyryl-[acp] + NADP+ <=> But-2-enoyl-[acyl-carrier protein] + NADPH + H+ (R04430, EC 1.3.1.10). Catalysed by enoyl-[acyl-carrier protein] reductase I: TVD_10310.
(5) Butyryl-[acp] + Malonyl-[acyl-carrier protein] => 3-Oxohexanoyl-[acp]. Butyryl-[acp] + Malonyl-[acyl-carrier protein] <=> 3-Oxohexanoyl-[acp] + CO2 + Acyl-carrier protein (R04952, EC 2.3.1.179, 2.3.1.41). Catalysed by 3-oxoacyl-[acyl-carrier-protein] synthase I: TVD_11555; 3-oxoacyl-[acyl-carrier-protein] synthase II: TVD_06720.
(6) 3-Oxohexanoyl-[acp] => (3R)-3-Hydroxyhexanoyl-[acyl-carrier protein]. (3R)-3-Hydroxyhexanoyl-[acyl-carrier protein] + NADP+ <=> 3-Oxohexanoyl-[acp] + NADPH + H+ (R04953, EC 1.1.1.100). Catalysed by 3-oxoacyl-[acyl-carrier protein] reductase: fabG.
(7) (3R)-3-Hydroxyhexanoyl-[acyl-carrier protein] => trans-Hex-2-enoyl-[acp]. (3R)-3-Hydroxyhexanoyl-[acyl-carrier protein] <=> trans-Hex-2-enoyl-[acp] + H2O (R04954, EC 4.2.1.59). Catalysed by 3-hydroxyacyl-[acyl-carrier protein] dehydratase / trans-2-decenoyl-[acyl-carrier protein] isomerase: TVD_04445; 3-hydroxyacyl-[acyl-carrier-protein] dehydratase: TVD_07230.
(8) trans-Hex-2-enoyl-[acp] => Hexanoyl-[acp]. Hexanoyl-[acp] + NAD+ <=> trans-Hex-2-enoyl-[acp] + NADH + H+ (R04955, EC 1.3.1.9). Catalysed by enoyl-[acyl-carrier protein] reductase I: TVD_10310. Alternatively: Hexanoyl-[acp] + NADP+ <=> trans-Hex-2-enoyl-[acp] + NADPH + H+ (R04956, EC 1.3.1.10). Catalysed by enoyl-[acyl-carrier protein] reductase I: TVD_10310.
(9) Hexanoyl-[acp] + Malonyl-[acyl-carrier protein] => 3-Oxooctanoyl-[acp]. Hexanoyl-[acp] + Malonyl-[acyl-carrier protein] <=> 3-Oxooctanoyl-[acp] + CO2 + Acyl-carrier protein (R04957, EC 2.3.1.179, 2.3.1.41). Catalysed by 3-oxoacyl-[acyl-carrier-protein] synthase I: TVD_11555; 3-oxoacyl-[acyl-carrier-protein] synthase II: TVD_06720.
(10) 3-Oxooctanoyl-[acp] => (3R)-3-Hydroxyoctanoyl-[acyl-carrier protein]. (3R)-3-Hydroxyoctanoyl-[acyl-carrier protein] + NADP+ <=> 3-Oxooctanoyl-[acp] + NADPH + H+ (R04536, EC 1.1.1.100). Catalysed by 3-oxoacyl-[acyl-carrier protein] reductase: fabG.
(11) (3R)-3-Hydroxyoctanoyl-[acyl-carrier protein] => trans-Oct-2-enoyl-[acp]. (3R)-3-Hydroxyoctanoyl-[acyl-carrier protein] <=> trans-Oct-2-enoyl-[acp] + H2O (R04537, EC 4.2.1.59). Catalysed by 3-hydroxyacyl-[acyl-carrier protein] dehydratase / trans-2-decenoyl-[acyl-carrier protein] isomerase: TVD_04445; 3-hydroxyacyl-[acyl-carrier-protein] dehydratase: TVD_07230.
(12) trans-Oct-2-enoyl-[acp] => Octanoyl-[acp]. Octanoyl-[acp] + NAD+ <=> trans-Oct-2-enoyl-[acp] + NADH + H+ (R04958, EC 1.3.1.9). Catalysed by enoyl-[acyl-carrier protein] reductase I: TVD_10310. Alternatively: Octanoyl-[acp] + NADP+ <=> trans-Oct-2-enoyl-[acp] + NADPH + H+ (R04959, EC 1.3.1.10). Catalysed by enoyl-[acyl-carrier protein] reductase I: TVD_10310.
(13) Octanoyl-[acp] + Malonyl-[acyl-carrier protein] => 3-Oxodecanoyl-[acp]. Octanoyl-[acp] + Malonyl-[acyl-carrier protein] <=> 3-Oxodecanoyl-[acp] + CO2 + Acyl-carrier protein (R04960, EC 2.3.1.179, 2.3.1.41). Catalysed by 3-oxoacyl-[acyl-carrier-protein] synthase I: TVD_11555; 3-oxoacyl-[acyl-carrier-protein] synthase II: TVD_06720.
(14) 3-Oxodecanoyl-[acp] => (3R)-3-Hydroxydecanoyl-[acyl-carrier protein]. (3R)-3-Hydroxydecanoyl-[acyl-carrier protein] + NADP+ <=> 3-Oxodecanoyl-[acp] + NADPH (R04534, EC 1.1.1.100). Catalysed by 3-oxoacyl-[acyl-carrier protein] reductase: fabG.
(15) (3R)-3-Hydroxydecanoyl-[acyl-carrier protein] => trans-Dec-2-enoyl-[acp]. (3R)-3-Hydroxydecanoyl-[acyl-carrier protein] <=> trans-Dec-2-enoyl-[acp] + H2O (R04535, EC 4.2.1.59). Catalysed by 3-hydroxyacyl-[acyl-carrier protein] dehydratase / trans-2-decenoyl-[acyl-carrier protein] isomerase: TVD_04445; 3-hydroxyacyl-[acyl-carrier-protein] dehydratase: TVD_07230.
(16) trans-Dec-2-enoyl-[acp] => Decanoyl-[acp]. Decanoyl-[acp] + NAD+ <=> trans-Dec-2-enoyl-[acp] + NADH + H+ (R04961, EC 1.3.1.9). Catalysed by enoyl-[acyl-carrier protein] reductase I: TVD_10310. Alternatively: Decanoyl-[acp] + NADP+ <=> trans-Dec-2-enoyl-[acp] + NADPH + H+ (R04962, EC 1.3.1.10). Catalysed by enoyl-[acyl-carrier protein] reductase I: TVD_10310.
(17) Decanoyl-[acp] + Malonyl-[acyl-carrier protein] => 3-Oxododecanoyl-[acp]. Decanoyl-[acp] + Malonyl-[acyl-carrier protein] <=> 3-Oxododecanoyl-[acp] + CO2 + Acyl-carrier protein (R04963, EC 2.3.1.179, 2.3.1.41). Catalysed by 3-oxoacyl-[acyl-carrier-protein] synthase I: TVD_11555; 3-oxoacyl-[acyl-carrier-protein] synthase II: TVD_06720.
(18) 3-Oxododecanoyl-[acp] => (3R)-3-Hydroxydodecanoyl-[acyl-carrier protein]. (3R)-3-Hydroxydodecanoyl-[acyl-carrier protein] + NADP+ <=> 3-Oxododecanoyl-[acp] + NADPH + H+ (R04964, EC 1.1.1.100). Catalysed by 3-oxoacyl-[acyl-carrier protein] reductase: fabG.
(19) (3R)-3-Hydroxydodecanoyl-[acyl-carrier protein] => trans-Dodec-2-enoyl-[acp]. (3R)-3-Hydroxydodecanoyl-[acyl-carrier protein] <=> trans-Dodec-2-enoyl-[acp] + H2O (R04965, EC 4.2.1.59). Catalysed by 3-hydroxyacyl-[acyl-carrier protein] dehydratase / trans-2-decenoyl-[acyl-carrier protein] isomerase: TVD_04445; 3-hydroxyacyl-[acyl-carrier-protein] dehydratase: TVD_07230.
(20) trans-Dodec-2-enoyl-[acp] => Dodecanoyl-[acyl-carrier protein]. Dodecanoyl-[acyl-carrier protein] + NAD+ <=> trans-Dodec-2-enoyl-[acp] + NADH + H+ (R04724, EC 1.3.1.9). Catalysed by enoyl-[acyl-carrier protein] reductase I: TVD_10310. Alternatively: Dodecanoyl-[acyl-carrier protein] + NADP+ <=> trans-Dodec-2-enoyl-[acp] + NADPH + H+ (R04725, EC 1.3.1.10). Catalysed by enoyl-[acyl-carrier protein] reductase I: TVD_10310.
(21) Dodecanoyl-[acyl-carrier protein] + Malonyl-[acyl-carrier protein] => 3-Oxotetradecanoyl-[acp]. Dodecanoyl-[acyl-carrier protein] + Malonyl-[acyl-carrier protein] <=> 3-Oxotetradecanoyl-[acp] + CO2 + Acyl-carrier protein (R04726, EC 2.3.1.179, 2.3.1.41). Catalysed by 3-oxoacyl-[acyl-carrier-protein] synthase I: TVD_11555; 3-oxoacyl-[acyl-carrier-protein] synthase II: TVD_06720.
(22) 3-Oxotetradecanoyl-[acp] => (3R)-3-Hydroxytetradecanoyl-[acyl-carrier protein]. (3R)-3-Hydroxytetradecanoyl-[acyl-carrier protein] + NADP+ <=> 3-Oxotetradecanoyl-[acp] + NADPH + H+ (R04566, EC 1.1.1.100). Catalysed by 3-oxoacyl-[acyl-carrier protein] reductase: fabG.
(23) (3R)-3-Hydroxytetradecanoyl-[acyl-carrier protein] => trans-Tetradec-2-enoyl-[acp]. (3R)-3-Hydroxytetradecanoyl-[acyl-carrier protein] <=> trans-Tetradec-2-enoyl-[acp] + H2O (R04568, EC 4.2.1.59). Catalysed by 3-hydroxyacyl-[acyl-carrier protein] dehydratase / trans-2-decenoyl-[acyl-carrier protein] isomerase: TVD_04445; 3-hydroxyacyl-[acyl-carrier-protein] dehydratase: TVD_07230.
(24) trans-Tetradec-2-enoyl-[acp] => Tetradecanoyl-[acp]. Tetradecanoyl-[acp] + NAD+ <=> trans-Tetradec-2-enoyl-[acp] + NADH + H+ (R04966, EC 1.3.1.9). Catalysed by enoyl-[acyl-carrier protein] reductase I: TVD_10310. Alternatively: Tetradecanoyl-[acp] + NADP+ <=> trans-Tetradec-2-enoyl-[acp] + NADPH + H+ (R04967, EC 1.3.1.10). Catalysed by enoyl-[acyl-carrier protein] reductase I: TVD_10310.
(25) Tetradecanoyl-[acp] + Malonyl-[acyl-carrier protein] => 3-Oxohexadecanoyl-[acp]. Tetradecanoyl-[acp] + Malonyl-[acyl-carrier protein] <=> 3-Oxohexadecanoyl-[acp] + CO2 + Acyl-carrier protein (R04968, EC 2.3.1.179, 2.3.1.41). Catalysed by 3-oxoacyl-[acyl-carrier-protein] synthase I: TVD_11555; 3-oxoacyl-[acyl-carrier-protein] synthase II: TVD_06720.
(26) 3-Oxohexadecanoyl-[acp] => (3R)-3-Hydroxypalmitoyl-[acyl-carrier protein]. (3R)-3-Hydroxypalmitoyl-[acyl-carrier protein] + NADP+ <=> 3-Oxohexadecanoyl-[acp] + NADPH + H+ (R04543, EC 1.1.1.100). Catalysed by 3-oxoacyl-[acyl-carrier protein] reductase: fabG.
(27) (3R)-3-Hydroxypalmitoyl-[acyl-carrier protein] => trans-Hexadec-2-enoyl-[acp]. (3R)-3-Hydroxypalmitoyl-[acyl-carrier protein] <=> trans-Hexadec-2-enoyl-[acp] + H2O (R04544, EC 4.2.1.59). Catalysed by 3-hydroxyacyl-[acyl-carrier protein] dehydratase / trans-2-decenoyl-[acyl-carrier protein] isomerase: TVD_04445; 3-hydroxyacyl-[acyl-carrier-protein] dehydratase: TVD_07230.
(28) trans-Hexadec-2-enoyl-[acp] => Hexadecanoyl-[acp]. Hexadecanoyl-[acp] + NAD+ <=> trans-Hexadec-2-enoyl-[acp] + NADH + H+ (R04969, EC 1.3.1.9). Catalysed by enoyl-[acyl-carrier protein] reductase I: TVD_10310. Alternatively: Hexadecanoyl-[acp] + NADP+ <=> trans-Hexadec-2-enoyl-[acp] + NADPH + H+ (R04970, EC 1.3.1.10). Catalysed by enoyl-[acyl-carrier protein] reductase I: TVD_10310.

## Fatty acid biosynthesis, initiation (module M00082, complete in this genome)
(1) Acetyl-CoA => Malonyl-CoA. ATP + Acetyl-CoA + HCO3- <=> ADP + Orthophosphate + Malonyl-CoA (R00742, EC 6.4.1.2). Catalysed by acetyl-CoA carboxylase, biotin carboxylase subunit: TVD_01220; acetyl-CoA carboxylase carboxyl transferase subunit alpha: TVD_07195; acetyl-CoA carboxylase carboxyl transferase subunit beta: TVD_05525; acetyl-CoA carboxylase biotin carboxyl carrier protein: TVD_01225.
(2) Malonyl-CoA => Malonyl-[acyl-carrier protein]. Malonyl-CoA + Acyl-carrier protein <=> CoA + Malonyl-[acyl-carrier protein] (R01626, EC 2.3.1.39). Catalysed by [acyl-carrier-protein] S-malonyltransferase: TVD_06735.
(3) From the substrate of step 1: Acetyl-CoA => Acetyl-[acyl-carrier protein]. Reaction R01624. No gene is listed for this step.
(4) Acetyl-[acyl-carrier protein] + Malonyl-[acyl-carrier protein] => Acetoacetyl-[acp]. Reaction R04355 (TVD_11555, TVD_06720), as in step 1 of module M00083.
- Alternative to steps 3-4: Acetyl-CoA + Malonyl-[acyl-carrier protein] => Acetoacetyl-[acp]. Acetyl-CoA + Malonyl-[acyl-carrier protein] <=> Acetoacetyl-[acp] + CoA + CO2 (R10707, EC 2.3.1.180). Catalysed by 3-oxoacyl-[acyl-carrier-protein] synthase III: TVD_08535.

## Further reactions
- Hexadecanoic acid => Palmitoyl-CoA. ATP + Hexadecanoic acid + CoA <=> AMP + Palmitoyl-CoA + Diphosphate (R01280, EC 6.2.1.3). Catalysed by long-chain-fatty-acid---CoA ligase: TVD_09795.
- Hexadecanoyl-[acp] => 3-Oxostearoyl-[acp]. Hexadecanoyl-[acp] + Malonyl-[acyl-carrier protein] <=> 3-Oxostearoyl-[acp] + Acyl-carrier protein + CO2 (R07762, EC 2.3.1.179, 2.3.1.41). Catalysed by 3-oxoacyl-[acyl-carrier-protein] synthase I: TVD_11555; 3-oxoacyl-[acyl-carrier-protein] synthase II: TVD_06720.
- 3-Oxostearoyl-[acp] => (3R)-3-Hydroxyoctadecanoyl-[acyl-carrier protein]. 3-Oxostearoyl-[acp] + NADPH + H+ <=> (3R)-3-Hydroxyoctadecanoyl-[acyl-carrier protein] + NADP+ (R07763, EC 1.1.1.100). Catalysed by 3-oxoacyl-[acyl-carrier protein] reductase: fabG.
- (3R)-3-Hydroxyoctadecanoyl-[acyl-carrier protein] => (2E)-Octadecenoyl-[acp]. (3R)-3-Hydroxyoctadecanoyl-[acyl-carrier protein] <=> (2E)-Octadecenoyl-[acp] + H2O (R07764, EC 2.3.1.-, 4.2.1.-). Catalysed by 3-hydroxyacyl-[acyl-carrier-protein] dehydratase: TVD_07230.
- (2E)-Octadecenoyl-[acp] => Octadecanoyl-[acyl-carrier protein]. (2E)-Octadecenoyl-[acp] + NADH + H+ <=> Octadecanoyl-[acyl-carrier protein] + NAD+ (R07765, EC 1.3.1.9). Catalysed by enoyl-[acyl-carrier protein] reductase I: TVD_10310.
- Links Stearoyl-CoA and Oleoyl-CoA. Stearoyl-CoA + 2 Ferrocytochrome b5 + Oxygen + 2 H+ <=> Oleoyl-CoA + 2 Ferricytochrome b5 + 2 H2O (R02222, EC 1.14.19.1). Catalysed by stearoyl-CoA desaturase (Delta-9 desaturase): TVD_13295.

## Modules complete in this genome
- beta-Oxidation, acyl-CoA synthesis (M00086)
- Fatty acid biosynthesis, initiation (M00082)
- Fatty acid biosynthesis, elongation (M00083)
